# Cardiolipin Biosynthesis CL(14:1(9Z)/20:1(11Z)/20:1(11Z)/22:0) (SMP0097632, PW098655)

Organism: Drosophila melanogaster
Category: Metabolic

## Summary
Cardiolipin (CL) is an important component of the inner mitochondrial membrane where it constitutes about 20% of the total lipid composition. It is essential for the optimal function of numerous enzymes that are involved in mitochondrial energy metabolism (Wikipedia). Cardiolipin biosynthesis occurs mainly in the mitochondria, but there also exists an alternative synthesis route for CDP-diacylglycerol that takes place in the endoplasmic reticulum. This second route may supplement this pathway. All membrane-localized enzymes are coloured dark green in the image. First, dihydroxyacetone phosphate (or glycerone phosphate) from glycolysis is used by the cytosolic enzyme glycerol-3-phosphate dehydrogenase [NAD(+)] to synthesize sn-glycerol 3-phosphate. Second, the mitochondrial outer membrane enzyme glycerol-3-phosphate acyltransferase esterifies an acyl-group to the sn-1 position of sn-glycerol 3-phosphate to form 1-acyl-sn-glycerol 3-phosphate (lysophosphatidic acid or LPA). Third, the enzyme 1-acyl-sn-glycerol-3-phosphate acyltransferase converts LPA into phosphatidic acid (PA or 1,2-diacyl-sn-glycerol 3-phosphate) by esterifying an acyl-group to the sn-2 position of the glycerol backbone. PA is then transferred to the inner mitochondrial membrane to continue cardiolipin synthesis. Fourth, magnesium-dependent phosphatidate cytidylyltransferase catalyzes the conversion of PA into CDP-diacylglycerol. Fifth, CDP-diacylglycerol--glycerol-3-phosphate 3-phosphatidyltransferase synthesizes phosphatidylglycerophosphate (PGP). Sixth, phosphatidylglycerophosphatase and protein-tyrosine phosphatase dephosphorylates PGP to form phosphatidylglycerol (PG). Last, cardiolipin synthase catalyzes the synthesis of cardiolipin by transferring a phosphatidyl group from a second CDP-diacylglycerol to PG. It requires a divalent metal cation cofactor.

## Reactions and transport
1. NADH + Dihydroxyacetone phosphate + Hydrogen Ion => NAD + Glycerol 3-phosphate; enzyme: Glycerol-3-phosphate dehydrogenase [NAD(+)], cytoplasmic (Gpdh)
2. Myristoleoyl-CoA + Glycerol 3-phosphate => Coenzyme A + LPA(14:1(9Z)/0:0); enzyme: BcDNA.GH07066 (mino)
3. Gondoyl-CoA + LPA(14:1(9Z)/0:0) => Coenzyme A + PA(14:1(9Z)/20:1(11Z)); enzyme: 1-acyl-sn-glycerol-3-phosphate acyltransferase (Agpat1)
4. Transport: PA(14:1(9Z)/20:1(11Z)) [Mitochondrial Outer Membrane] => PA(14:1(9Z)/20:1(11Z)) [Mitochondrial Inner Membrane]
5. Cytidine triphosphate + PA(14:1(9Z)/20:1(11Z)) => CDP-DG(14:1(9Z)/20:1(11Z)) + Pyrophosphate; enzyme: Phosphatidate cytidylyltransferase (CdsA-RA); EC 2.7.7.41
6. CDP-DG(14:1(9Z)/20:1(11Z)) + Glycerol 3-phosphate => Cytidine monophosphate + PGP(14:1(9Z)/20:1(11Z)); enzyme: CDP-diacylglycerol--glycerol-3-phosphate 3-phosphatidyltransferase (PL D); EC 2.7.8.5
7. Water + PGP(14:1(9Z)/20:1(11Z)) => PG(14:1(9Z)/20:1(11Z)) + Phosphate; enzyme: Phosphatidylglycerophosphatase and protein-tyrosine phosphatase 1 (PTPMT1)
8. CDP-DG(20:1(11Z)/22:0) + PG(14:1(9Z)/20:1(11Z)) => Cytidine monophosphate + CL(14:1(9Z)/20:1(11Z)/20:1(11Z)/22:0); enzyme: Probable cardiolipin synthase (CMP-forming) (CLS)

## Linked pathways
Glycolysis via Dihydroxyacetone phosphate

## Proteins
Phosphatidate cytidylyltransferase (CdsA-RA, B6IDT4); BcDNA.GH07066 (mino, Q9Y137); 1-acyl-sn-glycerol-3-phosphate acyltransferase (Agpat1, Q9VYJ4); Glycerol-3-phosphate dehydrogenase [NAD(+)], cytoplasmic (Gpdh, Q9VML0); CDP-diacylglycerol--glycerol-3-phosphate 3-phosphatidyltransferase (PL D, Q9VE36); Phosphatidylglycerophosphatase and protein-tyrosine phosphatase 1 (PTPMT1, Q9VCI6); Probable cardiolipin synthase (CMP-forming) (CLS, Q9VBN4)

## Metabolites
CDP-DG(14:1(9Z)/20:1(11Z)); CDP-DG(20:1(11Z)/22:0); CL(14:1(9Z)/20:1(11Z)/20:1(11Z)/22:0); Coenzyme A; Cytidine monophosphate; Cytidine triphosphate; Dihydroxyacetone phosphate; Glycerol 3-phosphate; Gondoyl-CoA; Hydrogen Ion; LPA(14:1(9Z)/0:0); Myristoleoyl-CoA; NAD; NADH; PA(14:1(9Z)/20:1(11Z)); PG(14:1(9Z)/20:1(11Z)); PGP(14:1(9Z)/20:1(11Z)); Phosphate; Pyrophosphate; Water